One subsystem of model (cdalldorf/coralme), a genome-scale metabolic model of an organism or community that the file does not name: 28 reactions and 3 genes.
The model file names no subsystems; reactions are grouped by the subsystem or pathway that their identifiers have in BiGG, VMH, KEGG or MetaCyc, so a group may be only a fragment of its pathway.

reaction | equation | compartment | EC | gene rule | PMID
3 Hydroxyacyl ACPCoA Transacylase | (R)-3-Hydroxydecanoyl-[acyl-carrier protein] + CoA ⇌ Acyl carrier protein + (R)-Hydroxydecanoyl-CoA | cytosol | 2.4.1.- | G_PA14_54830 or G_PA14_19100 | -
3 Hydroxyacyl ACPCoA Transacylase | (R)-3-Hydroxydodecanoyl-[acyl-carrier protein] + CoA ⇌ Acyl carrier protein + (R)-3-Hydroxydodecanoyl-CoA | cytosol | 2.4.1.- | G_PA14_54830 or G_PA14_19100 | -
3 Hydroxyacyl ACPCoA Transacylase | (R)-3-Hydroxytetradecanoyl-[acyl-carrier protein] + CoA ⇌ Acyl carrier protein + (R)-3-hydroxytetradecanoyl-coa | cytosol | 2.4.1.- | G_PA14_54830 or G_PA14_19100 | -
3 Hydroxyacyl ACPCoA Transacylase | (R)-3-Hydroxyhexanoyl-[acyl-carrier protein] + CoA ⇌ Acyl carrier protein + (R)-Hydroxyhexanoyl-CoA | cytosol | 2.4.1.- | G_PA14_54830 or G_PA14_19100 | -
3 Hydroxyacyl ACPCoA Transacylase | (R)-3-Hydroxyoctanoyl-[acyl-carrier protein] + CoA ⇌ Acyl carrier protein + (R)-Hydroxyoctanoyl-CoA | cytosol | 2.4.1.- | G_PA14_54830 or G_PA14_19100 | -
3 Hydroxyacyl ACPCoA Transacylase | (R)-3-hydroxy-cis-myristol-7-eoyl-[acyl-carrier protein] + CoA ⇌ Acyl carrier protein + (R)-3-hydroxy-cis-myristol-7-eoyl-CoA | cytosol | 2.4.1.- | G_PA14_54830 or G_PA14_19100 | -
3 Hydroxyacyl ACPCoA Transacylase | (R)-3-hydroxy-cis-dodec-5-enoyl-[acyl-carrier protein] + CoA ⇌ Acyl carrier protein + (R)-Hydroxydodecanoyl-5-en-CoA | cytosol | 2.4.1.- | G_PA14_54830 or G_PA14_19100 | -
R  Hydroxyacyl CoANADP oxidoreductase | 3 oxo 5Z dodedecenyl CoA + H+ + NADPH ⇌ (R)-Hydroxydodecanoyl-5-en-CoA + NADP+ | cytosol | 1.1.1.100 | G_PA14_25660 | -
R  Hydroxyacyl CoANADP oxidoreductase | 3 oxo 7Z tetradecenyl CoA + H+ + NADPH ⇌ (R)-3-hydroxy-cis-myristol-7-eoyl-CoA + NADP+ | cytosol | 1.1.1.100 | G_PA14_25660 | -
3R  3 Hydroxyacyl CoANADP oxidoreductase | 3-Oxooctanoyl-CoA + H+ + NADPH ⇌ (R)-Hydroxyoctanoyl-CoA + NADP+ | cytosol | 1.1.1.36, 1.1.1.100 | G_PA14_25660 | -
3R  3 Hydroxyacyl CoANADP oxidoreductase | 3-Oxohexanoyl-CoA + H+ + NADPH ⇌ (R)-Hydroxyhexanoyl-CoA + NADP+ | cytosol | 1.1.1.36, 1.1.1.100 | G_PA14_25660 | -
3R  3 Hydroxyacyl CoANADP oxidoreductase | 3-Oxotetradecanoyl-CoA + H+ + NADPH ⇌ (R)-3-hydroxytetradecanoyl-coa + NADP+ | cytosol | 1.1.1.36, 1.1.1.100 | G_PA14_25660 | -
R  Hydroxyacyl CoANADP oxidoreductase | 3-Oxododecanoyl-CoA + H+ + NADPH ⇌ (R)-3-Hydroxydodecanoyl-CoA + NADP+ | cytosol | 1.1.1.100 | G_PA14_25660 | -
3R  3 Hydroxyacyl CoANADP oxidoreductase | 3-Oxodecanoyl-CoA + H+ + NADPH ⇌ (R)-Hydroxydecanoyl-CoA + NADP+ | cytosol | 1.1.1.36, 1.1.1.100 | G_PA14_25660 | -
3R  3 Hydroxyacyl CoANADP oxidoreductase | 3 oxo 4Z decenoyl CoA + H+ + NADPH ⇌ 3 Hydroxy 4Z decenoyl CoA + NADP+ | cytosol | 1.1.1.100 | G_PA14_25660 | -
R  Hydroxyacyl CoANADP oxidoreductase | 3 oxo 5Z 8Z tetradec dienyl CoA + H+ + NADPH ⇌ 3 hydroxy 5Z 8Z tetradecedienyl CoA + NADP+ | cytosol | 1.1.1.100 | G_PA14_25660 | -
R  Hydroxyacyl CoANADP oxidoreductase | 3 Oxophenylheptanoyl CoA + H+ + NADPH ⇌ 3 Hydroxyphenylheptanoyl CoA + NADP+ | cytosol | 1.1.1.100 | G_PA14_25660 | -
3R  3 Hydroxyacyl CoANADP oxidoreductase | 3 oxoheptanoyl CoA + H+ + NADPH ⇌ 3 Hydroxyheptanoyl CoA + NADP+ | cytosol | 1.1.1.100 | G_PA14_25660 | -
R  Hydroxyacyl CoANADP oxidoreductase | 3 Oxophenyloctanoyl CoA + H+ + NADPH ⇌ 3 Hydroxyphenyloctanoyl CoA + NADP+ | cytosol | 1.1.1.100 | G_PA14_25660 | -
R  Hydroxyacyl CoANADP oxidoreductase | 3 Oxophenylnonanoyl CoA + H+ + NADPH ⇌ 3 Hydroxyphenylnonanoyl CoA + NADP+ | cytosol | 1.1.1.100 | G_PA14_25660 | -
R  Hydroxyacyl CoANADP oxidoreductase | 3 Oxophenylhexanoyl CoA + H+ + NADPH ⇌ 3 Hydroxyphenylhexanoyl CoA + NADP+ | cytosol | 1.1.1.100 | G_PA14_25660 | -
R  Hydroxyacyl CoANADP oxidoreductase | 3 oxo 6Z dodedecenyl CoA + H+ + NADPH ⇌ 3 hydroxy 6Z dodedecenyl CoA + NADP+ | cytosol | 1.1.1.100 | G_PA14_25660 | -
3R  3 Hydroxyacyl CoANADP oxidoreductase | 3 Oxononanoyl CoA + H+ + NADPH ⇌ 3 Hydroxynonanoyl CoA + NADP+ | cytosol | 1.1.1.100 | G_PA14_25660 | -
R  Hydroxyacyl CoANADP oxidoreductase | 3 Oxo 6 acetylthiohexanoyl CoA + H+ + NADPH ⇌ 3 Hydroxy 6 acetylthiohexanoyl CoA + NADP+ | cytosol | 1.1.1.100 | G_PA14_25660 | -
R  Hydroxyacyl CoANADP oxidoreductase | 3 oxo 5Z tetradecenyl CoA + H+ + NADPH ⇌ 3 hydroxy 5Z tetradecenyl CoA + NADP+ | cytosol | 1.1.1.100 | G_PA14_25660 | -
R  Hydroxyacyl CoANADP oxidoreductase | 3 Oxophenylbutanoyl CoA + H+ + NADPH ⇌ 3 Hydroxyphenylbutanoyl CoA + NADP+ | cytosol | 1.1.1.100 | G_PA14_25660 | -
R  Hydroxyacyl CoANADP oxidoreductase | 3 Oxophenylpentanoyl CoA + H+ + NADPH ⇌ 3 Hydroxyphenylpentanoyl CoA + NADP+ | cytosol | 1.1.1.100 | G_PA14_25660 | -
R  Hydroxyacyl CoANADP oxidoreductase | 3 Oxophenyldecanoyl CoA + H+ + NADPH ⇌ 3 Hydroxyphenyldecanoyl CoA + NADP+ | cytosol | 1.1.1.100 | G_PA14_25660 | -

Subsystem: PHAs Metabolism